starch degradation in an organism or community that the file does not name
Subsystem of Oxford Tomato Core Model (nadinetoepfer/mmon-gcm), a genome-scale metabolic model of an organism or community that the file does not name. It holds 3 reactions.

1. RXN-1826:starch phosphorylase (RXN_1826_p), EC 2.4.1.1
   STARCH + Pi -> GLC-1-P  (plastid)

2. RXN-1827:NIL (RXN_1827_p), EC 3.2.1.2
   H2O + 2 STARCH -> MALTOSE  (plastid)

3. RXN-2141:NIL (RXN_2141_p), EC 3.2.1.20
   H2O + MALTOSE -> 2 beta-D-Glucose  (plastid)